Glycerophospholipid metabolism in Methanomethylovorans hollandica (strain DSM 15978 / NBRC 107637 / DMS1)
Subsystem of Path2Models BMID000000142462, a genome-scale metabolic model of Methanomethylovorans hollandica (strain DSM 15978 / NBRC 107637 / DMS1). It holds 4 reactions and 4 genes.
The model assigns no subsystems; reactions are grouped by the KEGG pathway of their KEGG reaction, so a group may be only a fragment of its pathway. Arrows are two-way because the pipeline did not curate directions.

reaction | equation | compartment | EC | gene rule | PMID
MNXR58187_i: CDP-diacylglycerol:L-serine 3-phosphatidyltransferase | H(+) + CMP + 3-sn-phosphatidyl-L-serine <=> a CDP-diacylglycerol + L-serine | intracellular | 2.7.8.8 | METHO_RS02215 [Metho_0453] | -
MNXR1099_i: CDP-diacylglycerol:sn-glycerol-3-phosphate 3-phosphatidyltransferase | H(+) + CMP + 3-(3-sn-phosphatidyl)-sn-glycerol 1-phosphate <=> a CDP-diacylglycerol + sn-glycerol 3-phosphate(2-) | intracellular | 2.7.8.5 | METHO_RS02170 [Metho_0444] or METHO_RS05055 [Metho_1049] | -
MNXR57369_i: L-1-phosphatidylethanolamine:L-serine phosphatidyltransferase | ethanolamine + 3-sn-phosphatidyl-L-serine <=> sn-glycero-3-phosphoethanolamine zwitterion + L-serine | intracellular | 2.7.8.29 | METHO_RS02220 [Metho_0454] | -
MNXR56304_i: Phsophatidyl-L-serine carboxy-lyase | H(+) + 3-sn-phosphatidyl-L-serine <=> CO(2) + sn-glycero-3-phosphoethanolamine zwitterion | intracellular | 4.1.1.65 | METHO_RS02220 [Metho_0454] | -

Genes: METHO_RS02215, METHO_RS02220, METHO_RS02170, METHO_RS05055